A KEGG organism pathway
Organism: Edwardsiella piscicida EIB202 (Prokaryotes > Bacteria > Enterobacteria > Edwardsiella) (part 2 of 2)
The steps and any description are KEGG's general ones. This genome's genes are matched to them by orthology.

## Further reactions
Succinate semialdehyde <=> Succinate. Succinate semialdehyde + NADP+ + H2O <=> Succinate + NADPH + H+ (R00714, EC 1.2.1.16, 1.2.1.79). Catalysed by succinate-semialdehyde dehydrogenase / glutarate-semialdehyde dehydrogenase: gabD.
L-Glutamate <=> L-Glutamine. 2 L-Glutamate + NADP+ <=> L-Glutamine + 2-Oxoglutarate + NADPH + H+ (R00114, EC 1.4.1.13). Catalysed by glutamate synthase (NADPH) large chain: gltB; glutamate synthase (NADPH) small chain: gltD.
2-Oxoglutarate <=> Succinyl-CoA. 2-Oxoglutarate + CoA + NAD+ <=> Succinyl-CoA + CO2 + NADH + H+ (R08549, EC 1.2.1.105). Catalysed by 2-oxoglutarate dehydrogenase E1 component: sucA (ETAE_2584); dihydrolipoyl dehydrogenase: lpdA, ETAE_3478; 2-oxoglutarate dehydrogenase E2 component (dihydrolipoamide succinyltransferase): sucB (ETAE_2583).
L-Glutamate <=> 4-Aminobutanoate. L-Glutamate <=> 4-Aminobutanoate + CO2 (R00261, EC 4.1.1.15). Catalysed by glutamate decarboxylase: gadB2 (ETAE_2868).
L-Glutamate <=> L-Glutamyl-tRNA(Glu). tRNA(Glu) + L-Glutamate + ATP <=> L-Glutamyl-tRNA(Glu) + Diphosphate + AMP (R05578, EC 6.1.1.17). Catalysed by glutamyl-tRNA synthetase: gltX (ETAE_1139).
L-Glutamyl-tRNA(Glu) <=> (S)-4-Amino-5-oxopentanoate. L-Glutamyl-tRNA(Glu) + NADPH + H+ <=> (S)-4-Amino-5-oxopentanoate + tRNA(Glu) + NADP+ (R04109, EC 1.2.1.70). Catalysed by glutamyl-tRNA reductase: ETAE_1405.
(S)-4-Amino-5-oxopentanoate <=> 5-Aminolevulinate. 5-Aminolevulinate <=> (S)-4-Amino-5-oxopentanoate (R02272, EC 5.4.3.8). Catalysed by glutamate-1-semialdehyde 2,1-aminomutase: ETAE_2778.
5-Aminolevulinate <=> Porphobilinogen. 2 5-Aminolevulinate <=> Porphobilinogen + 2 H2O (R00036, EC 4.2.1.24). Catalysed by porphobilinogen synthase: hemB (ETAE_0154).
Porphobilinogen <=> Hydroxymethylbilane. 4 Porphobilinogen + H2O <=> Hydroxymethylbilane + 4 Ammonia (R00084, EC 2.5.1.61). Catalysed by hydroxymethylbilane synthase: hemC (ETAE_0118).
Hydroxymethylbilane <=> Uroporphyrinogen III. Hydroxymethylbilane <=> Uroporphyrinogen III + H2O (R03165, EC 4.2.1.75). Catalysed by uroporphyrinogen-III synthase: hemD (ETAE_0117).
Uroporphyrinogen III <=> Precorrin 2. 2 S-Adenosyl-L-methionine + Uroporphyrinogen III <=> 2 S-Adenosyl-L-homocysteine + Precorrin 2 (R03194, EC 2.1.1.107). Catalysed by uroporphyrin-III C-methyltransferase / precorrin-2 dehydrogenase / sirohydrochlorin ferrochelatase: cysG (ETAE_3254); uroporphyrin-III C-methyltransferase: hemX (ETAE_0116).
Precorrin 2 <=> Sirohydrochlorin. Precorrin 2 + NAD+ <=> Sirohydrochlorin + NADH + H+ (R03947, EC 1.3.1.76). Catalysed by uroporphyrin-III C-methyltransferase / precorrin-2 dehydrogenase / sirohydrochlorin ferrochelatase: cysG.
3-Phospho-D-glycerate <=> 3-Phosphonooxypyruvate. 3-Phospho-D-glycerate + NAD+ <=> 3-Phosphonooxypyruvate + NADH + H+ (R01513, EC 1.1.1.95). Catalysed by D-3-phosphoglycerate dehydrogenase / 2-oxoglutarate reductase: ETAE_2949.
Glycerone phosphate <=> Methylglyoxal. Glycerone phosphate <=> Methylglyoxal + Orthophosphate (R01016, EC 4.2.3.3). Catalysed by methylglyoxal synthase: mgsA (ETAE_1275).
D-Ribose 5-phosphate <=> 5-Phospho-alpha-D-ribose 1-diphosphate. ATP + D-Ribose 5-phosphate <=> AMP + 5-Phospho-alpha-D-ribose 1-diphosphate (R01049, EC 2.7.6.1). Catalysed by ribose-phosphate pyrophosphokinase: prsA (ETAE_1402).
L-Serine <=> O-Acetyl-L-serine. L-Serine + Acetyl-CoA <=> O-Acetyl-L-serine + CoA (R00586, EC 2.3.1.30). Catalysed by serine O-acetyltransferase: ETAE_1960, cysE (ETAE_3456).
Hydrogen sulfide + O-Acetyl-L-serine <=> Acetate + L-Cysteine. O-Acetyl-L-serine + Hydrogen sulfide <=> L-Cysteine + Acetate (R00897, EC 2.5.1.47). Catalysed by cysteine synthase: ETAE_1134.
L-Serine <=> 5,10-Methylenetetrahydromethanopterin. L-Serine + 5,6,7,8-Tetrahydromethanopterin <=> 5,10-Methylenetetrahydromethanopterin + Glycine + H2O (R09099, EC 2.1.2.1). Catalysed by glycine hydroxymethyltransferase: ETAE_2821.
2-Phospho-D-glycerate <=> 3-Phospho-D-glycerate (R01518, EC 5.4.2.11, 5.4.2.12). Catalysed by 2,3-bisphosphoglycerate-dependent phosphoglycerate mutase: gpmA (ETAE_2569); 2,3-bisphosphoglycerate-independent phosphoglycerate mutase: ETAE_3461; 2,3-bisphosphoglycerate-dependent phosphoglycerate mutase: gpmB (ETAE_0545).
alpha-D-Glucose 6-phosphate <=> beta-D-Fructose 6-phosphate (R02740, EC 5.3.1.9). Catalysed by glucose-6-phosphate isomerase: pgi.
4-Hydroxybenzoate <=> Phenol. 4-Hydroxybenzoate <=> Phenol + CO2 (R01238, EC 4.1.1.61). Catalysed by flavin prenyltransferase: ETAE_2408.
D-Gluconic acid <=> 6-Phospho-D-gluconate. ATP + D-Gluconic acid <=> ADP + 6-Phospho-D-gluconate (R01737, EC 2.7.1.12). Catalysed by gluconokinase: gntK (ETAE_0135).
2-Dehydro-3-deoxy-D-gluconate <=> (4S)-4,6-Dihydroxy-2,5-dioxohexanoate. 2-Dehydro-3-deoxy-D-gluconate + NAD+ <=> (4S)-4,6-Dihydroxy-2,5-dioxohexanoate + NADH + H+ (R01542, EC 1.1.1.127). Catalysed by 2-dehydro-3-deoxy-D-gluconate 5-dehydrogenase: kduD (ETAE_1899).
L-Aspartate 4-semialdehyde <=> (2S,4S)-4-Hydroxy-2,3,4,5-tetrahydrodipicolinate. L-Aspartate 4-semialdehyde + Pyruvate <=> (2S,4S)-4-Hydroxy-2,3,4,5-tetrahydrodipicolinate + H2O (R10147, EC 4.3.3.7). Catalysed by 4-hydroxy-tetrahydrodipicolinate synthase: dapA (ETAE_1096).
Xanthine <=> Urate. Xanthine + NAD+ + H2O <=> Urate + NADH + H+ (R02103, EC 1.17.1.4). Catalysed by xanthine dehydrogenase molybdenum-binding subunit: xdhA (ETAE_0589); xanthine dehydrogenase FAD-binding subunit: xdhB (ETAE_0588); xanthine dehydrogenase iron-sulfur-binding subunit: xdhC (ETAE_0587).
5-Hydroxyisourate <=> 5-Hydroxy-2-oxo-4-ureido-2,5-dihydro-1H-imidazole-5-carboxylate. 5-Hydroxyisourate + H2O <=> 5-Hydroxy-2-oxo-4-ureido-2,5-dihydro-1H-imidazole-5-carboxylate (R06601, EC 3.5.2.17). Catalysed by 5-hydroxyisourate hydrolase: ETAE_1057.
Ammonia <=> L-Glutamine. ATP + L-Glutamate + Ammonia <=> ADP + Orthophosphate + L-Glutamine (R00253, EC 6.3.1.2). Catalysed by glutamine synthetase: glnA (ETAE_3493).
Dimethyl sulfide <=> Dimethyl sulfoxide. Dimethyl sulfide + Menaquinone + H2O <=> Dimethyl sulfoxide + Menaquinol (R09501, EC 1.8.5.3). Catalysed by anaerobic dimethyl sulfoxide reductase subunit A: dmsA1 (ETAE_2194); anaerobic dimethyl sulfoxide reductase subunit B: dmsB (ETAE_2193); anaerobic dimethyl sulfoxide reductase subunit C: ETAE_2192.
3'-Phosphoadenylyl sulfate <=> Adenylyl sulfate. 3'-Phosphoadenylyl sulfate + H2O <=> Adenylyl sulfate + Orthophosphate (R00508, EC 3.1.3.7). Catalysed by 3'(2'), 5'-bisphosphate nucleotidase: cysQ (ETAE_0373).
O-Succinyl-L-homoserine + Hydrogen sulfide <=> L-Homocysteine + Succinate (R01288, EC 2.5.1.48). Catalysed by cystathionine gamma-synthase: ETAE_3430.
Hydrogen sulfide <=> Sulfite. Sulfite + 3 NADH + 3 H+ <=> Hydrogen sulfide + 3 NAD+ + 3 H2O (R10146). Catalysed by anaerobic sulfite reductase subunit C: asrC; anaerobic sulfite reductase subunit A: asrA; anaerobic sulfite reductase subunit B: asrB.
Thiosulfate <=> Sulfite. Thiosulfate + Cyanide ion <=> Sulfite + Thiocyanate (R01931, EC 2.8.1.1). Catalysed by thiosulfate/3-mercaptopyruvate sulfurtransferase: sseA (ETAE_1861); thiosulfate sulfurtransferase: glpE (ETAE_3316); thiosulfate sulfurtransferase: pspE (ETAE_0771).
Thiosulfate <=> Hydrogen sulfide. Thiosulfate + Menaquinol <=> Sulfite + Hydrogen sulfide + Menaquinone (R10149, EC 1.8.5.5). Catalysed by thiosulfate reductase / polysulfide reductase chain A: phsA (ETAE_1845); thiosulfate reductase electron transport protein: phsB (ETAE_1844); thiosulfate reductase cytochrome b subunit: phsC (ETAE_1843), ydhU (ETAE_3274).
Thiosulfate <=> Tetrathionate. Tetrathionate + 2 e- <=> 2 Thiosulfate (R10150). Catalysed by tetrathionate reductase subunit A: ETAE_1649; tetrathionate reductase subunit B: ttrB (ETAE_1647); tetrathionate reductase subunit C: ETAE_1648.
Carbamoyl phosphate <=> Ammonia + CO2. ATP + Ammonia + HCO3- <=> ADP + Carbamoyl phosphate + H2O (R00150, EC 2.7.2.2). Catalysed by carbamate kinase: yqeA (ETAE_3174).
D-Glucose 1-phosphate <=> UDP-glucose. UTP + D-Glucose 1-phosphate <=> Diphosphate + UDP-glucose (R00289, EC 2.7.7.9). Catalysed by UTP--glucose-1-phosphate uridylyltransferase: galF (ETAE_1200), galU (ETAE_1503).
UDP-glucose <=> UDP-glucuronate. UDP-glucose + H2O + 2 NAD+ <=> UDP-glucuronate + 2 NADH + 2 H+ (R00286, EC 1.1.1.22). Catalysed by UDPglucose 6-dehydrogenase: ugd (ETAE_1202).
O-Phospho-L-serine <=> L-Serine. O-Phospho-L-serine + H2O <=> L-Serine + Orthophosphate (R00582, EC 3.1.3.3). Catalysed by phosphoserine phosphatase: serB (ETAE_0539).
(R)-Lactate <=> Pyruvate. (R)-Lactate + NAD+ <=> Pyruvate + NADH + H+ (R00704, EC 1.1.1.28). Catalysed by D-lactate dehydrogenase (quinone): dld (ETAE_1048); D-lactate dehydrogenase: ldhA (ETAE_1771).
Ethanol <=> Acetaldehyde. Ethanol + NAD+ <=> Acetaldehyde + NADH + H+ (R00754, EC 1.1.1.1). Catalysed by acetaldehyde dehydrogenase / alcohol dehydrogenase: adhE; alcohol dehydrogenase: ETAE_0770.
D-Fructose 1-phosphate <=> Glycerone phosphate. D-Fructose 1-phosphate <=> Glycerone phosphate + D-Glyceraldehyde (R02568, EC 4.1.2.13). Catalysed by fructose-bisphosphate aldolase, class II: fbaA.
D-Glucose 1-phosphate <=> alpha-D-Glucose. D-Glucose 1-phosphate + H2O <=> alpha-D-Glucose + Orthophosphate (R00947, EC 3.1.3.10). Catalysed by glucose-1-phosphatase: ETAE_1758; glucose-1-phosphatase: ETAE_3491.
alpha-D-Glucose <=> beta-D-Glucose (R01602, EC 5.1.3.3). Catalysed by aldose 1-epimerase: galM (ETAE_2567).
beta-D-Glucose <=> beta-D-Glucose 6-phosphate. ATP + beta-D-Glucose <=> ADP + beta-D-Glucose 6-phosphate (R01600, EC 2.7.1.2). Catalysed by glucokinase: glk (ETAE_1144).
alpha-D-Glucose <=> alpha-D-Glucose 6-phosphate. ATP + alpha-D-Glucose <=> ADP + alpha-D-Glucose 6-phosphate (R01786, EC 2.7.1.2). Catalysed by glucokinase: glk.
D-Glucose 1-phosphate <=> alpha-D-Glucose 6-phosphate (R00959, EC 5.4.2.2). Catalysed by phosphoglucomutase: ETAE_2605.
Butanal <=> Butanoyl-CoA. Butanal + CoA + NAD+ <=> Butanoyl-CoA + NADH + H+ (R01172, EC 1.2.1.10). Catalysed by acetaldehyde dehydrogenase / alcohol dehydrogenase: adhE.
Butanoyl-CoA <=> Crotonoyl-CoA. Butanoyl-CoA + NAD+ <=> Crotonoyl-CoA + NADH + H+ (R01171, EC 1.3.1.44). Catalysed by enoyl-[acyl-carrier protein] reductase / trans-2-enoyl-CoA reductase (NAD+): ETAE_1876.
Benzoyl phosphate <=> Benzoate. Benzoyl phosphate + H2O <=> Benzoate + Orthophosphate (R01421, EC 3.6.1.7). Catalysed by acylphosphatase: ETAE_1280.
D-Glucuronate <=> D-Fructuronate (R01482, EC 5.3.1.12). Catalysed by glucuronate isomerase: uxaC.
Pyridoxamine <=> Pyridoxal. Pyridoxamine + H2O + Oxygen <=> Pyridoxal + Ammonia + Hydrogen peroxide (R01710, EC 1.4.3.5). Catalysed by pyridoxamine 5'-phosphate oxidase: pdxH (ETAE_1689).
Pyridoxine <=> Pyridoxal. Pyridoxine + Oxygen <=> Pyridoxal + Hydrogen peroxide (R01711, EC 1.4.3.5). Catalysed by pyridoxamine 5'-phosphate oxidase: pdxH.
L-Homoserine <=> O-Phospho-L-homoserine. ATP + L-Homoserine <=> ADP + O-Phospho-L-homoserine (R01771, EC 2.7.1.39). Catalysed by homoserine kinase: thrB (ETAE_0566).
O-Phospho-L-homoserine <=> L-Threonine. O-Phospho-L-homoserine + H2O <=> L-Threonine + Orthophosphate (R01466, EC 4.2.3.1). Catalysed by threonine synthase: thrC (ETAE_0567).
L-Threonine <=> Glycine. L-Threonine <=> Glycine + Acetaldehyde (R00751, EC 4.1.2.48). Catalysed by threonine aldolase: ltaA (ETAE_2221).
L-Homoserine <=> L-Aspartate 4-semialdehyde. L-Homoserine + NAD+ <=> L-Aspartate 4-semialdehyde + NADH + H+ (R01773, EC 1.1.1.3). Catalysed by bifunctional aspartokinase / homoserine dehydrogenase 1: thrA; bifunctional aspartokinase / homoserine dehydrogenase 2: ETAE_3429.
L-Homoserine <=> L-Aspartate 4-semialdehyde. L-Homoserine + NADP+ <=> L-Aspartate 4-semialdehyde + NADPH + H+ (R01775, EC 1.1.1.3). Catalysed by bifunctional aspartokinase / homoserine dehydrogenase 1: thrA; bifunctional aspartokinase / homoserine dehydrogenase 2: ETAE_3429.
L-Homoserine <=> O-Succinyl-L-homoserine. Succinyl-CoA + L-Homoserine <=> CoA + O-Succinyl-L-homoserine (R01777, EC 2.3.1.46). Catalysed by homoserine O-acetyltransferase/O-succinyltransferase: ETAE_1101; homoserine O-succinyltransferase/O-acetyltransferase: metA (ETAE_3190).
D-Mannonate <=> D-Fructuronate. D-Mannonate + NAD+ <=> D-Fructuronate + NADH + H+ (R02454, EC 1.1.1.57). Catalysed by fructuronate reductase: ETAE_2291.
Trimethylamine N-oxide <=> Trimethylamine. Trimethylamine + 2 Ferricytochrome c + H2O <=> Trimethylamine N-oxide + 2 Ferrocytochrome c + 2 H+ (R02560, EC 1.7.2.3). Catalysed by trimethylamine-N-oxide reductase (cytochrome c): torA (ETAE_0298); trimethylamine-N-oxide reductase (cytochrome c): ETAE_2284.
N-Succinyl-LL-2,6-diaminoheptanedioate <=> LL-2,6-Diaminoheptanedioate. N-Succinyl-LL-2,6-diaminoheptanedioate + H2O <=> Succinate + LL-2,6-Diaminoheptanedioate (R02734, EC 3.5.1.18). Catalysed by succinyl-diaminopimelate desuccinylase: dapE (ETAE_1106).
LL-2,6-Diaminoheptanedioate <=> meso-2,6-Diaminoheptanedioate (R02735, EC 5.1.1.7). Catalysed by diaminopimelate epimerase: dapF (ETAE_0122).
meso-2,6-Diaminoheptanedioate <=> L-Lysine. meso-2,6-Diaminoheptanedioate <=> L-Lysine + CO2 (R00451, EC 4.1.1.20). Catalysed by diaminopimelate decarboxylase: ETAE_1972, ETAE_2911.
L-Fucose <=> L-Fuculose (R03163, EC 5.3.1.25, 5.3.1.3). Catalysed by L-fucose/D-arabinose isomerase: fucI (ETAE_0290).
L-Fuculose <=> L-Fuculose 1-phosphate. ATP + L-Fuculose <=> ADP + L-Fuculose 1-phosphate (R03241, EC 2.7.1.51). Catalysed by L-fuculokinase: fucK (ETAE_0289).
L-Fuculose 1-phosphate <=> (S)-Lactaldehyde + Glycerone phosphate. L-Fuculose 1-phosphate <=> Glycerone phosphate + (S)-Lactaldehyde (R02262, EC 4.1.2.17). Catalysed by L-fuculose-phosphate aldolase: fucA (ETAE_0293).
D-Fructose <=> D-Fructose 1-phosphate. Protein N(pi)-phospho-L-histidine + D-Fructose <=> Protein histidine + D-Fructose 1-phosphate (R03232, EC 2.7.1.202). Catalysed by fructose PTS system EIIBC or EIIC component: ETAE_2301.
3-Hydroxy-3-(4-methylpent-3-en-1-yl)glutaryl-CoA <=> 7-Methyl-3-oxo-6-octenoyl-CoA. 3-Hydroxy-3-(4-methylpent-3-en-1-yl)glutaryl-CoA <=> 7-Methyl-3-oxo-6-octenoyl-CoA + Acetate (R08090, EC 4.1.3.4). Catalysed by hydroxymethylglutaryl-CoA lyase: ETAE_2032.
O-Phospho-L-serine <=> 3-Phosphonooxypyruvate. O-Phospho-L-serine + 2-Oxoglutarate <=> 3-Phosphonooxypyruvate + L-Glutamate (R04173, EC 2.6.1.52). Catalysed by phosphoserine aminotransferase: serC (ETAE_2178).
2,3,4,5-Tetrahydrodipicolinate <=> (2S,4S)-4-Hydroxy-2,3,4,5-tetrahydrodipicolinate. 2,3,4,5-Tetrahydrodipicolinate + NAD+ + H2O <=> (2S,4S)-4-Hydroxy-2,3,4,5-tetrahydrodipicolinate + NADH + H+ (R04198, EC 1.17.1.8). Catalysed by 4-hydroxy-tetrahydrodipicolinate reductase: ETAE_0591.
2,3,4,5-Tetrahydrodipicolinate <=> (2S,4S)-4-Hydroxy-2,3,4,5-tetrahydrodipicolinate. 2,3,4,5-Tetrahydrodipicolinate + NADP+ + H2O <=> (2S,4S)-4-Hydroxy-2,3,4,5-tetrahydrodipicolinate + NADPH + H+ (R04199, EC 1.17.1.8). Catalysed by 4-hydroxy-tetrahydrodipicolinate reductase: ETAE_0591.
2,3,4,5-Tetrahydrodipicolinate <=> N-Succinyl-2-L-amino-6-oxoheptanedioate. Succinyl-CoA + 2,3,4,5-Tetrahydrodipicolinate + H2O <=> CoA + N-Succinyl-2-L-amino-6-oxoheptanedioate (R04365, EC 2.3.1.117). Catalysed by 2,3,4,5-tetrahydropyridine-2,6-dicarboxylate N-succinyltransferase: dapD (ETAE_0734).
N-Succinyl-LL-2,6-diaminoheptanedioate <=> N-Succinyl-2-L-amino-6-oxoheptanedioate. N-Succinyl-LL-2,6-diaminoheptanedioate + 2-Oxoglutarate <=> N-Succinyl-2-L-amino-6-oxoheptanedioate + L-Glutamate (R04475, EC 2.6.1.17). Catalysed by acetylornithine/N-succinyldiaminopimelate aminotransferase: ETAE_3247.
Chloroacetic acid <=> Glycolate. Chloroacetic acid + H2O <=> Glycolate + Hydrochloric acid (R05287, EC 3.8.1.2). Catalysed by 2-haloacid dehalogenase: ETAE_3031.
trans-3-Chloro-2-propene-1-ol <=> trans-3-Chloroallyl aldehyde. trans-3-Chloro-2-propene-1-ol + NAD+ <=> trans-3-Chloroallyl aldehyde + NADH + H+ (R05233, EC 1.1.1.1). Catalysed by acetaldehyde dehydrogenase / alcohol dehydrogenase: adhE; alcohol dehydrogenase: ETAE_0770.
cis-3-Chloro-2-propene-1-ol <=> cis-3-Chloroallyl aldehyde. cis-3-Chloro-2-propene-1-ol + NAD+ <=> cis-3-Chloroallyl aldehyde + NADH + H+ (R05234, EC 1.1.1.1). Catalysed by acetaldehyde dehydrogenase / alcohol dehydrogenase: adhE; alcohol dehydrogenase: ETAE_0770.
D-Mannonate <=> 2-Dehydro-3-deoxy-D-gluconate. D-Mannonate <=> 2-Dehydro-3-deoxy-D-gluconate + H2O (R05606, EC 4.2.1.8). Catalysed by mannonate dehydratase: uxuA (ETAE_2289).
1-Hydroxymethylnaphthalene <=> 1-Naphthaldehyde. 1-Hydroxymethylnaphthalene + NAD+ <=> 1-Naphthaldehyde + NADH + H+ (R06917, EC 1.1.1.1). Catalysed by acetaldehyde dehydrogenase / alcohol dehydrogenase: adhE; alcohol dehydrogenase: ETAE_0770.
(2-Naphthyl)methanol <=> 2-Naphthaldehyde. (2-Naphthyl)methanol + NAD+ <=> 2-Naphthaldehyde + NADH + H+ (R06927, EC 1.1.1.1). Catalysed by acetaldehyde dehydrogenase / alcohol dehydrogenase: adhE; alcohol dehydrogenase: ETAE_0770.
3-Hydroxy-5-oxohexanoate <=> 3-Hydroxy-5-oxohexanoyl-CoA. 3-Hydroxy-5-oxohexanoate + Acetyl-CoA <=> 3-Hydroxy-5-oxohexanoyl-CoA + Acetate (R07832, EC 2.8.3.8). Catalysed by acetate CoA/acetoacetate CoA-transferase alpha subunit: atoD (ETAE_2012), pcaI (ETAE_2119); acetate CoA/acetoacetate CoA-transferase beta subunit: atoA1 (ETAE_2013), atoA2 (ETAE_2120).
Trinitrotoluene <=> 4-Hydroxylamino-2,6-dinitrotoluene. Trinitrotoluene + 2 NADPH + 2 H+ <=> 4-Hydroxylamino-2,6-dinitrotoluene + 2 NADP+ + H2O (R08014, EC 1.-.-.-). Catalysed by nitroreductase: mdaA (ETAE_2240); nitroreductase / dihydropteridine reductase: nfnB (ETAE_0916).
2,4-Diamino-6-nitrotoluene <=> 2,4-Diamino-6-hydroxylaminotoluene (R08034, EC 1.12.99.6). Catalysed by hydrogenase large subunit: hybC (ETAE_2364), hyaB (ETAE_3000); hydrogenase small subunit: hyb0 (ETAE_2367), hyaA (ETAE_3001).
Trinitrotoluene <=> 4-Hydroxylamino-2,6-dinitrotoluene. Trinitrotoluene + 2 NADH + 2 H+ <=> 4-Hydroxylamino-2,6-dinitrotoluene + 2 NAD+ + H2O (R08017, EC 1.-.-.-). Catalysed by nitroreductase: mdaA; nitroreductase / dihydropteridine reductase: nfnB.
Trinitrotoluene <=> 2-Hydroxylamino-4,6-dinitrotoluene. Trinitrotoluene + 2 NADH + 2 H+ <=> 2-Hydroxylamino-4,6-dinitrotoluene + 2 NAD+ + H2O (R08042, EC 1.-.-.-). Catalysed by nitroreductase: mdaA; nitroreductase / dihydropteridine reductase: nfnB.
(R)-Lactate <=> Methylglyoxal. (R)-Lactate <=> Methylglyoxal + H2O (R09796, EC 4.2.1.130). Catalysed by D-lactate dehydratase / protein deglycase: hchA (ETAE_2048).

## Other genes on the map
kduI (ETAE_1898): 5-keto 4-deoxyuronate isomerase [K01815; EC 5.3.1.17]
fucU (ETAE_0288): fucose dissimilation pathway protein FucU [K02431; EC 5.1.3.29]
torC (ETAE_0299): nitrate/TMAO reductase, membrane-bound tetraheme cytochrome c subunit [K03532]
ETAE_2283: nitrate/TMAO reductase, membrane-bound tetraheme cytochrome c subunit [K03532]
torD1 (ETAE_0297): chaperone protein TorD [K03533]
fdx2 (ETAE_2810): [2FE-2S] ferredoxin, electron carrer protein [K04755]

This pathway is Microbial metabolism in diverse environments - Edwardsiella piscicida EIB202.
KEGG pathway etr01120

## Modules complete in this genome
Pentose phosphate pathway (Pentose phosphate cycle) (M00004)
Pentose phosphate pathway, oxidative phase, glucose-6P => ribulose-5P (M00006)
Pentose phosphate pathway, non-oxidative phase, fructose-6P => ribose-5P (M00007)
Entner-Doudoroff pathway, glucose-6P => glyceraldehyde-3P + pyruvate (M00008)
Ascorbate degradation, ascorbate => D-xylulose-5P (M00550)
Galacturonate degradation, bacteria, galacturonate => pyruvate + glyceraldehyde-3P (M00631)
Phosphate acetyltransferase-acetate kinase pathway, acetyl-CoA => acetate (M00579)
CAM (Crassulacean acid metabolism), dark (M00168)
